One subsystem of 33039.0 (lanl/friendlyNets), a genome-scale metabolic model of Mediterraneibacter torques: 11 reactions and 2 genes.
The model file names no subsystems; reactions are grouped by the subsystem or pathway that their identifiers have in BiGG, VMH, KEGG or MetaCyc, so a group may be only a fragment of its pathway.

1. 1-Deoxy-D-xylulose-5-phosphate isomeroreductase, EC 1.1.1.267
   NADPH + H+ + 1-deoxy-D-xylulose5-phosphate -> 2-C-methyl-D-erythritol4-phosphate + NADP  (cytosol)

2. CTP: 2-C-Methyl-D-erythritol 4-phosphate cytidylyltransferase, EC 2.7.7.60
   CTP + 2-C-methyl-D-erythritol4-phosphate -> PPi + 4--cytidine5-diphospho-2-C-methyl-D-erythritol  (cytosol)

3. ATP:4-(Cytidine 5'-diphospho)-2-C-methyl-D-erythritol 2-phosphotransferase, EC 2.7.1.148
   4--cytidine5-diphospho-2-C-methyl-D-erythritol + ATP -> 2-phospho-4--cytidine5-diphospho-2-C-methyl-D-erythritol + ADP + H+  (cytosol)
   Genes: URW88234.1

4. 2-Phospho-4-(cytidine 5'-diphospho)-2-C-methyl-D-erythritol CMP-lyase (cyclizing), EC 4.6.1.12
   2-phospho-4--cytidine5-diphospho-2-C-methyl-D-erythritol -> 2-C-methyl-D-erythritol2-4-cyclodiphosphate + CMP  (cytosol)

5. (E)-4-hydroxy-3-methylbut-2-en-1-yl-diphosphate:oxidized ferredoxinoxidoreductase (hydrating), EC 1.17.7.1
   2 H+ + 2-C-methyl-D-erythritol2-4-cyclodiphosphate + 2 Reducedferredoxin -> H2O + 1-Hydroxy-2-methyl-2-butenyl 4-diphosphate + 2 Oxidizedferredoxin  (cytosol)

6. 1-hydroxy-2-methyl-2-(E)-butenyl 4-diphosphate reductase (dmpp), EC 1.17.1.2
   1-Hydroxy-2-methyl-2-butenyl 4-diphosphate + NADH + H+ -> DMAPP + H2O + NAD  (cytosol)
   Genes: URW89497.1

7. Dimethylallyl-diphosphate:isopentenyl-diphosphate, EC 2.5.1.1
   Isopentenyldiphosphate + DMAPP -> Geranyldiphosphate + PPi + H+  (cytosol)

8. Geranyl-diphosphate:isopentenyl-diphosphate geranyltrans-transferase, EC 2.5.1.10
   Isopentenyldiphosphate + Geranyldiphosphate -> PPi + H+ + Farnesyldiphosphate  (cytosol)

9. (2E,6E)-farnesyl-diphosphate:isopentenyl-diphosphate farnesyltranstransferase (adding 4 isopentenyl units), EC 2.5.1.30
   4 Isopentenyldiphosphate + Farnesyldiphosphate -> 4 PPi + 4 H+ + all-trans-Heptaprenyl diphosphate  (cytosol)

10. isopentenyl-diphosphate:NAD(P)+ oxidoreductase, EC 1.17.1.2
   NADPH + H+ + 1-Hydroxy-2-methyl-2-butenyl 4-diphosphate -> H2O + NADP + Isopentenyldiphosphate  (cytosol)
   Genes: URW89497.1

11. (2E,6E)-farnesyl-diphosphate:isopentenyl-diphosphate cistransferase (adding 8 isopentenyl units), EC 2.5.1.31
   7 Isopentenyldiphosphate + trans,trans,cis-Geranylgeranyl diphosphate -> 7 PPi + 7 H+ + Bactoprenyl diphosphate  (cytosol)

Genes: URW88234.1, URW89497.1

Subsystem: Terpenoid backbone biosynthesis